A KEGG organism pathway
Organism: Arthrobacter sp. Hiyo4 (Prokaryotes > Bacteria > Actinomycetota > Arthrobacter)
Projected from a reference pathway through KEGG orthologs, so not all of it need apply to this organism.

## Reaction sequence 1
(1) alpha-D-Glucose => alpha-D-Glucose 6-phosphate. ATP + alpha-D-Glucose <=> ADP + alpha-D-Glucose 6-phosphate (R01786, EC 2.7.1.2). Catalysed by glucokinase: AHiyo4_18670. Alternatively: Polyphosphate + alpha-D-Glucose <=> Polyphosphate + alpha-D-Glucose 6-phosphate (R02189, EC 2.7.1.63). Catalysed by polyphosphate glucokinase: AHiyo4_19260.
(2) alpha-D-Glucose 6-phosphate <=> D-Fructose 6-phosphate (R13199, EC 5.3.1.9). Catalysed by glucose-6-phosphate isomerase: AHiyo4_23120.
(3) D-Fructose 6-phosphate => D-Fructose 1,6-bisphosphate. ATP + D-Fructose 6-phosphate <=> ADP + D-Fructose 1,6-bisphosphate (R00756, EC 2.7.1.11). Catalysed by ATP-dependent phosphofructokinase / diphosphate-dependent phosphofructokinase: AHiyo4_37010.
(4) D-Fructose 1,6-bisphosphate <=> Glycerone phosphate + D-Glyceraldehyde 3-phosphate (R01068, EC 4.1.2.13). Catalysed by fructose-bisphosphate aldolase, class II: AHiyo4_05820.
(5) Glycerone phosphate <=> D-Glyceraldehyde 3-phosphate. D-Glyceraldehyde 3-phosphate <=> Glycerone phosphate (R01015, EC 5.3.1.1). Catalysed by triosephosphate isomerase (TIM): AHiyo4_23050.
(6) D-Glyceraldehyde 3-phosphate <=> 3-Phospho-D-glyceroyl phosphate. D-Glyceraldehyde 3-phosphate + Orthophosphate + NAD+ <=> 3-Phospho-D-glyceroyl phosphate + NADH + H+ (R01061, EC 1.2.1.12). Catalysed by glyceraldehyde 3-phosphate dehydrogenase (phosphorylating): AHiyo4_28640.
(7) 3-Phospho-D-glyceroyl phosphate <=> 3-Phospho-D-glycerate. ATP + 3-Phospho-D-glycerate <=> ADP + 3-Phospho-D-glyceroyl phosphate (R01512, EC 2.7.2.3). Catalysed by phosphoglycerate kinase: AHiyo4_23040.
(8) 3-Phospho-D-glycerate <=> 2-Phospho-D-glycerate. 2-Phospho-D-glycerate <=> 3-Phospho-D-glycerate (R01518, EC 5.4.2.11). Catalysed by 2,3-bisphosphoglycerate-dependent phosphoglycerate mutase: AHiyo4_08010.
(9) 2-Phospho-D-glycerate <=> Phosphoenolpyruvate. 2-Phospho-D-glycerate <=> Phosphoenolpyruvate + H2O (R00658, EC 4.2.1.11). Catalysed by enolase 1/2/3: AHiyo4_13390.
(10) Phosphoenolpyruvate => Pyruvate. ATP + Pyruvate <=> ADP + Phosphoenolpyruvate (R00200, EC 2.7.1.40). Catalysed by pyruvate kinase: AHiyo4_20930.

## Reaction sequence 2
(1) Oxaloacetate => Phosphoenolpyruvate. GTP + Oxaloacetate <=> GDP + Phosphoenolpyruvate + CO2 (R00431, EC 4.1.1.32). Catalysed by phosphoenolpyruvate carboxykinase (GTP): AHiyo4_07440. Alternatively: ITP + Oxaloacetate <=> IDP + Phosphoenolpyruvate + CO2 (R00726, EC 4.1.1.32). Catalysed by phosphoenolpyruvate carboxykinase (GTP): AHiyo4_07440.
(2) Phosphoenolpyruvate <=> 2-Phospho-D-glycerate. Reaction R00658 (AHiyo4_13390), as in step 9 of reaction sequence 1.
(3) 2-Phospho-D-glycerate <=> 3-Phospho-D-glycerate. Reaction R01518 (AHiyo4_08010), as in step 8 of reaction sequence 1.
(4) 3-Phospho-D-glycerate <=> 3-Phospho-D-glyceroyl phosphate. Reaction R01512 (AHiyo4_23040), as in step 7 of reaction sequence 1.
(5) 3-Phospho-D-glyceroyl phosphate <=> D-Glyceraldehyde 3-phosphate. Reaction R01061 (AHiyo4_28640), as in step 6 of reaction sequence 1.
(6) D-Glyceraldehyde 3-phosphate <=> Glycerone phosphate. Reaction R01015 (AHiyo4_23050), as in step 5 of reaction sequence 1.
(7) Glycerone phosphate + D-Glyceraldehyde 3-phosphate <=> D-Fructose 1,6-bisphosphate. Reaction R01068 (AHiyo4_05820), as in step 4 of reaction sequence 1.
(8) D-Fructose 1,6-bisphosphate => D-Fructose 6-phosphate. D-Fructose 1,6-bisphosphate + H2O <=> D-Fructose 6-phosphate + Orthophosphate (R00762, EC 3.1.3.11). Catalysed by fructose-1,6-bisphosphatase II: AHiyo4_13820.

## Further reactions
- Pyruvate + Thiamin diphosphate => 2-(alpha-Hydroxyethyl)thiamine diphosphate. Pyruvate + Thiamin diphosphate <=> 2-(alpha-Hydroxyethyl)thiamine diphosphate + CO2 (R00014, EC 1.2.4.1). Catalysed by pyruvate dehydrogenase E1 component: AHiyo4_28920.
- 2-(alpha-Hydroxyethyl)thiamine diphosphate + Enzyme N6-(lipoyl)lysine <=> [Dihydrolipoyllysine-residue acetyltransferase] S-acetyldihydrolipoyllysine + Thiamin diphosphate (R03270, EC 1.2.4.1). Catalysed by pyruvate dehydrogenase E1 component: AHiyo4_28920.
- Enzyme N6-(dihydrolipoyl)lysine <=> Enzyme N6-(lipoyl)lysine. Enzyme N6-(dihydrolipoyl)lysine + NAD+ <=> Enzyme N6-(lipoyl)lysine + NADH + H+ (R07618, EC 1.8.1.4). Catalysed by dihydrolipoyl dehydrogenase: AHiyo4_19580.
- beta-D-Glucose => beta-D-Glucose 6-phosphate. ATP + beta-D-Glucose <=> ADP + beta-D-Glucose 6-phosphate (R01600, EC 2.7.1.2). Catalysed by glucokinase: AHiyo4_18670.
- beta-D-Glucose => beta-D-Glucose 6-phosphate. Polyphosphate + beta-D-Glucose <=> Polyphosphate + beta-D-Glucose 6-phosphate (R02187, EC 2.7.1.63). Catalysed by polyphosphate glucokinase: AHiyo4_19260.
- alpha-D-Glucose 6-phosphate <=> beta-D-Glucose 6-phosphate (R02739, EC 5.3.1.9). Catalysed by glucose-6-phosphate isomerase: AHiyo4_23120.
- alpha-D-Glucose 6-phosphate <=> beta-D-Fructose 6-phosphate (R02740, EC 5.3.1.9). Catalysed by glucose-6-phosphate isomerase: AHiyo4_23120.
- D-Fructose 6-phosphate <=> D-Fructose 1,6-bisphosphate. Diphosphate + D-Fructose 6-phosphate <=> Orthophosphate + D-Fructose 1,6-bisphosphate (R00764, EC 2.7.1.90). Catalysed by ATP-dependent phosphofructokinase / diphosphate-dependent phosphofructokinase: AHiyo4_37010.
- Acetaldehyde <=> Acetate. Acetaldehyde + NADP+ + H2O <=> Acetate + NADPH + H+ (R00711, EC 1.2.1.-). Catalysed by aldehyde dehydrogenase: AHiyo4_38470.
- Ethanol <=> Acetaldehyde. Ethanol + NAD+ <=> Acetaldehyde + NADH + H+ (R00754, EC 1.1.1.1). Catalysed by alcohol dehydrogenase, propanol-preferring: AHiyo4_38460.
- D-Glucose 1-phosphate <=> alpha-D-Glucose 6-phosphate (R00959, EC 5.4.2.2). Catalysed by phosphoglucomutase: AHiyo4_02690.
- D-Glucose => alpha-D-Glucose 6-phosphate. Protein N(pi)-phospho-L-histidine + D-Glucose <=> Protein histidine + alpha-D-Glucose 6-phosphate (R02738, EC 2.7.1.199). Catalysed by sugar PTS system EIIA component: AHiyo4_47740.
- Salicin => Salicin 6-phosphate. Protein N(pi)-phospho-L-histidine + Salicin <=> Protein histidine + Salicin 6-phosphate (R04394, EC 2.7.1.-). Catalysed by sugar PTS system EIIA component: AHiyo4_47740.
- Salicin 6-phosphate => beta-D-Glucose 6-phosphate. Salicin 6-phosphate + H2O <=> Salicyl alcohol + beta-D-Glucose 6-phosphate (R05134, EC 3.2.1.86). Catalysed by 6-phospho-beta-glucosidase: AHiyo4_35580.
- Arbutin => Arbutin 6-phosphate. Protein N(pi)-phospho-L-histidine + Arbutin <=> Protein histidine + Arbutin 6-phosphate (R05132, EC 2.7.1.-). Catalysed by sugar PTS system EIIA component: AHiyo4_47740.
- Arbutin 6-phosphate => beta-D-Glucose 6-phosphate. Arbutin 6-phosphate + H2O <=> Hydroquinone + beta-D-Glucose 6-phosphate (R05133, EC 3.2.1.86). Catalysed by 6-phospho-beta-glucosidase: AHiyo4_35580.

## Other genes on the map
- AHiyo4_05340: acyl-coenzyme
- AHiyo4_42460: acetyl-coenzyme

Name of this pathway: Glycolysis / Gluconeogenesis - Arthrobacter sp. Hiyo4
KEGG pathway arty00010
Class: Metabolism > Carbohydrate metabolism

## Modules complete in this genome
- Glycolysis, core module involving three-carbon compounds (M00002)
- Gluconeogenesis, oxaloacetate => fructose-6P (M00003)
- Glycolysis (Embden-Meyerhof pathway), glucose => pyruvate (M00001)
